Biosynthesis of cofactors - Advenella alkanexedens (part 2 of 2)
KEGG pathway aaln01240
Organism: Advenella alkanexedens (Prokaryotes > Bacteria > Betaproteobacteria > Advenella)
Genes are placed on KEGG's reference pathway by orthology. The organism may not use every step.

Riboflavin biosynthesis, plants and bacteria, GTP => riboflavin/FMN/FAD (module M00125, partly present):
1) GTP => 2,5-Diamino-6-(5-phospho-D-ribosylamino)pyrimidin-4(3H)-one. GTP + 4 H2O <=> Formate + 2,5-Diamino-6-(5-phospho-D-ribosylamino)pyrimidin-4(3H)-one + 2 Orthophosphate (R00425, EC 3.5.4.25). Catalysed by 3,4-dihydroxy 2-butanone 4-phosphate synthase / GTP cyclohydrolase II: ribBA (Q3V95_04385).
2) 2,5-Diamino-6-(5-phospho-D-ribosylamino)pyrimidin-4(3H)-one => 5-Amino-6-(5'-phosphoribosylamino)uracil. 2,5-Diamino-6-(5-phospho-D-ribosylamino)pyrimidin-4(3H)-one + H2O <=> 5-Amino-6-(5'-phosphoribosylamino)uracil + Ammonia (R03459, EC 3.5.4.26). Catalysed by diaminohydroxyphosphoribosylaminopyrimidine deaminase / 5-amino-6-(5-phosphoribosylamino)uracil reductase: ribD (Q3V95_03745).
3) 5-Amino-6-(5'-phosphoribosylamino)uracil => 5-Amino-6-(5'-phospho-D-ribitylamino)uracil. 5-Amino-6-(5'-phospho-D-ribitylamino)uracil + NADP+ <=> 5-Amino-6-(5'-phosphoribosylamino)uracil + NADPH + H+ (R03458, EC 1.1.1.193). Catalysed by diaminohydroxyphosphoribosylaminopyrimidine deaminase / 5-amino-6-(5-phosphoribosylamino)uracil reductase: ribD.
4) 5-Amino-6-(5'-phospho-D-ribitylamino)uracil => 5-Amino-6-(1-D-ribitylamino)uracil. Reaction R07280. No gene is listed for this step.
5) New starting compound: D-Ribulose 5-phosphate => L-3,4-Dihydroxybutan-2-one 4-phosphate. D-Ribulose 5-phosphate <=> L-3,4-Dihydroxybutan-2-one 4-phosphate + Formate (R07281, EC 4.1.99.12). Catalysed by 3,4-dihydroxy 2-butanone 4-phosphate synthase / GTP cyclohydrolase II: ribBA.
6) 5-Amino-6-(1-D-ribitylamino)uracil + L-3,4-Dihydroxybutan-2-one 4-phosphate => 6,7-Dimethyl-8-(D-ribityl)lumazine. 5-Amino-6-(1-D-ribitylamino)uracil + L-3,4-Dihydroxybutan-2-one 4-phosphate <=> 6,7-Dimethyl-8-(D-ribityl)lumazine + 2 H2O + Orthophosphate (R04457, EC 2.5.1.78). Catalysed by 6,7-dimethyl-8-ribityllumazine synthase: ribH (Q3V95_04390).
7) 6,7-Dimethyl-8-(D-ribityl)lumazine => Riboflavin. 2 6,7-Dimethyl-8-(D-ribityl)lumazine <=> Riboflavin + 5-Amino-6-(1-D-ribitylamino)uracil (R00066, EC 2.5.1.9). Catalysed by riboflavin synthase: Q3V95_03750.
8) Riboflavin => FMN. ATP + Riboflavin <=> ADP + FMN (R00549, EC 2.7.1.26). Catalysed by riboflavin kinase / FMN adenylyltransferase: Q3V95_07150.
9) FMN => FAD. ATP + FMN <=> Diphosphate + FAD (R00161, EC 2.7.7.2). Catalysed by riboflavin kinase / FMN adenylyltransferase: Q3V95_07150.

Tetrahydrofolate biosynthesis, mediated by ribA and trpF, GTP => THF (module M00840, partly present):
1) GTP => 2,5-Diamino-6-(5-phospho-D-ribosylamino)pyrimidin-4(3H)-one. Reaction R00425 (ribBA), as in step 1 of module M00125.
2) 2,5-Diamino-6-(5-phospho-D-ribosylamino)pyrimidin-4(3H)-one => Dihydroneopterin phosphate. Reaction R11072. No gene is listed for this step.
3) Dihydroneopterin phosphate => 7,8-Dihydroneopterin. Reaction R04621. No gene is listed for this step.
4) 7,8-Dihydroneopterin => 6-(Hydroxymethyl)-7,8-dihydropterin. 7,8-Dihydroneopterin <=> Glycolaldehyde + 6-(Hydroxymethyl)-7,8-dihydropterin (R03504, EC 4.1.2.25). Catalysed by 7,8-dihydroneopterin aldolase/epimerase/oxygenase: folB (Q3V95_13285).
5) 6-(Hydroxymethyl)-7,8-dihydropterin => 6-Hydroxymethyl-7,8-dihydropterin diphosphate. ATP + 6-(Hydroxymethyl)-7,8-dihydropterin <=> AMP + 6-Hydroxymethyl-7,8-dihydropterin diphosphate (R03503, EC 2.7.6.3). Catalysed by 2-amino-4-hydroxy-6-hydroxymethyldihydropteridine diphosphokinase: folK (Q3V95_12415).
6) From the product of step 4: 6-(Hydroxymethyl)-7,8-dihydropterin => Dihydropteroate. 6-(Hydroxymethyl)-7,8-dihydropterin + 4-Aminobenzoate <=> Dihydropteroate + H2O (R03066, EC 2.5.1.15). Catalysed by dihydropteroate synthase: folP (Q3V95_05400).
7) From the product of step 5: 6-Hydroxymethyl-7,8-dihydropterin diphosphate => Dihydropteroate. 6-Hydroxymethyl-7,8-dihydropterin diphosphate + 4-Aminobenzoate <=> Diphosphate + Dihydropteroate (R03067, EC 2.5.1.15). Catalysed by dihydropteroate synthase: folP.
8) Dihydropteroate => Dihydrofolate. ATP + Dihydropteroate + L-Glutamate <=> ADP + Orthophosphate + Dihydrofolate (R02237, EC 6.3.2.12, 6.3.2.17). Catalysed by dihydrofolate synthase / folylpolyglutamate synthase: folC (Q3V95_08755).
9) Dihydrofolate <=> Tetrahydrofolate. Tetrahydrofolate + NAD+ <=> Dihydrofolate + NADH + H+ (R00936, EC 1.5.1.3). Catalysed by dihydrofolate reductase: Q3V95_04210. Alternatively: Tetrahydrofolate + NADP+ <=> Dihydrofolate + NADPH + H+ (R00939, EC 1.5.1.3). Catalysed by dihydrofolate reductase: Q3V95_04210.

De novo pyrimidine biosynthesis, glutamine (+ PRPP) => UMP (module M00051, partly present):
1) L-Glutamine => Carbamoyl phosphate. 2 ATP + L-Glutamine + HCO3- + H2O <=> 2 ADP + Orthophosphate + L-Glutamate + Carbamoyl phosphate (R00575, EC 6.3.5.5). Catalysed by carbamoyl-phosphate synthase large subunit: carB (Q3V95_05345), Q3V95_12100; carbamoyl-phosphate synthase small subunit: carA (Q3V95_05340).
2) Carbamoyl phosphate => N-Carbamoyl-L-aspartate. Carbamoyl phosphate + L-Aspartate <=> Orthophosphate + N-Carbamoyl-L-aspartate (R01397, EC 2.1.3.2). Catalysed by aspartate carbamoyltransferase catalytic subunit: Q3V95_03545.
3) N-Carbamoyl-L-aspartate => (S)-Dihydroorotate. (S)-Dihydroorotate + H2O <=> N-Carbamoyl-L-aspartate (R01993, EC 3.5.2.3). Catalysed by dihydroorotase: Q3V95_03550, pyrC (Q3V95_04720).
4) (S)-Dihydroorotate => Orotate. (S)-Dihydroorotate + Quinone <=> Orotate + Hydroquinone (R01868, EC 1.3.5.2). Catalysed by dihydroorotate dehydrogenase: Q3V95_05080.
5) Orotate + 5-Phospho-alpha-D-ribose 1-diphosphate => Orotidine 5'-phosphate. Orotidine 5'-phosphate + Diphosphate <=> Orotate + 5-Phospho-alpha-D-ribose 1-diphosphate (R01870, EC 2.4.2.10). Catalysed by orotate phosphoribosyltransferase: pyrE (Q3V95_03245).
6) Orotidine 5'-phosphate => UMP. Orotidine 5'-phosphate <=> UMP + CO2 (R00965, EC 4.1.1.23). Catalysed by orotidine-5'-phosphate decarboxylase: pyrF (Q3V95_04415).

Thiamine biosynthesis, prokaryotes, AIR (+ DXP/glycine) => TMP/TPP (module M00895, partly present):
1) Sulfur-carrier protein => Adenylyl-[sulfur-carrier protein]. Reaction R07459. No gene is listed for this step.
2) Adenylyl-[sulfur-carrier protein] => Thiocarboxy-[sulfur-carrier protein]. Reaction R07461. No gene is listed for this step.
3) New starting compound: Glycine => Iminoglycine. Glycine + Oxygen <=> Iminoglycine + Hydrogen peroxide (R07463, EC 1.4.3.19). Catalysed by glycine oxidase: Q3V95_04960.
4) 1-Deoxy-D-xylulose 5-phosphate + Iminoglycine + Thiocarboxy-[sulfur-carrier protein] => 2-[(2R,5Z)-2-Carboxy-4-methylthiazol-5(2H)-ylidene]ethyl phosphate. 1-Deoxy-D-xylulose 5-phosphate + Iminoglycine + Thiocarboxy-[sulfur-carrier protein] <=> 2-[(2R,5Z)-2-Carboxy-4-methylthiazol-5(2H)-ylidene]ethyl phosphate + Sulfur-carrier protein + 2 H2O (R10247, EC 2.8.1.10). Catalysed by thiazole synthase: Q3V95_04950.
5) 2-[(2R,5Z)-2-Carboxy-4-methylthiazol-5(2H)-ylidene]ethyl phosphate => 2-(2-Carboxy-4-methylthiazol-5-yl)ethyl phosphate. Reaction R09977. No gene is listed for this step.
6) New starting compound: Aminoimidazole ribotide => 4-Amino-2-methyl-5-(phosphooxymethyl)pyrimidine. Aminoimidazole ribotide + S-Adenosyl-L-methionine <=> 4-Amino-2-methyl-5-(phosphooxymethyl)pyrimidine + 5'-Deoxyadenosine + L-Methionine + Formate + CO (R03472, EC 4.1.99.17). Catalysed by phosphomethylpyrimidine synthase: thiC (Q3V95_03455).
7) 4-Amino-2-methyl-5-(phosphooxymethyl)pyrimidine => 4-Amino-5-hydroxymethyl-2-methylpyrimidine diphosphate. ATP + 4-Amino-2-methyl-5-(phosphooxymethyl)pyrimidine <=> ADP + 4-Amino-5-hydroxymethyl-2-methylpyrimidine diphosphate (R04509, EC 2.7.4.7). Catalysed by hydroxymethylpyrimidine/phosphomethylpyrimidine kinase: Q3V95_03520, thiD (Q3V95_13615).
8) 4-Amino-5-hydroxymethyl-2-methylpyrimidine diphosphate + 2-(2-Carboxy-4-methylthiazol-5-yl)ethyl phosphate => Thiamin monophosphate. 4-Amino-5-hydroxymethyl-2-methylpyrimidine diphosphate + 2-(2-Carboxy-4-methylthiazol-5-yl)ethyl phosphate <=> Thiamin monophosphate + Diphosphate + CO2 (R10712, EC 2.5.1.3). Catalysed by thiamine-phosphate pyrophosphorylase: thiE (Q3V95_03515).
9) Thiamin monophosphate => Thiamin diphosphate. ATP + Thiamin monophosphate <=> ADP + Thiamin diphosphate (R00617, EC 2.7.4.16). Catalysed by thiamine-monophosphate kinase: thiL (Q3V95_04400).

Pyridoxal phosphate biosynthesis, erythrose-4P => pyridoxal-P (module M00124, partly present):
1) D-Erythrose 4-phosphate <=> 4-Phospho-D-erythronate. Reaction R01825. No gene is listed for this step.
2) 4-Phospho-D-erythronate <=> 2-Oxo-3-hydroxy-4-phosphobutanoate. Reaction R04210. No gene is listed for this step.
3) 2-Oxo-3-hydroxy-4-phosphobutanoate <=> O-Phospho-4-hydroxy-L-threonine. O-Phospho-4-hydroxy-L-threonine + 2-Oxoglutarate <=> 2-Oxo-3-hydroxy-4-phosphobutanoate + L-Glutamate (R05085, EC 2.6.1.52). Catalysed by phosphoserine aminotransferase: serC (Q3V95_10485).
4) O-Phospho-4-hydroxy-L-threonine => 2-Amino-3-oxo-4-phosphonooxybutyrate. O-Phospho-4-hydroxy-L-threonine + NAD+ <=> 2-Amino-3-oxo-4-phosphonooxybutyrate + NADH + H+ (R05681, EC 1.1.1.262). Catalysed by 4-hydroxythreonine-4-phosphate dehydrogenase: pdxA (Q3V95_12595).
5) 2-Amino-3-oxo-4-phosphonooxybutyrate => 3-Amino-2-oxopropyl phosphate. 2-Amino-3-oxo-4-phosphonooxybutyrate <=> 3-Amino-2-oxopropyl phosphate + CO2 (R07406, EC 1.1.1.262). Catalysed by 4-hydroxythreonine-4-phosphate dehydrogenase: pdxA.
6) 3-Amino-2-oxopropyl phosphate => Pyridoxine phosphate. 3-Amino-2-oxopropyl phosphate + 1-Deoxy-D-xylulose 5-phosphate <=> Pyridoxine phosphate + Orthophosphate + 2 H2O (R05838, EC 2.6.99.2). Catalysed by pyridoxine 5-phosphate synthase: Q3V95_08410.
7) Pyridoxine phosphate => Pyridoxal phosphate. Pyridoxine phosphate + Oxygen <=> Hydrogen peroxide + Pyridoxal phosphate (R00278, EC 1.4.3.5). Catalysed by pyridoxamine 5'-phosphate oxidase: pdxH (Q3V95_12615).

C1-unit interconversion, prokaryotes (module M00140, partly present):
1) Tetrahydrofolate => 5,10-Methylenetetrahydrofolate. 5,10-Methylenetetrahydrofolate + Glycine + H2O <=> Tetrahydrofolate + L-Serine (R00945, EC 2.1.2.1). Catalysed by glycine hydroxymethyltransferase: glyA (Q3V95_03735).
2) 5,10-Methylenetetrahydrofolate <=> 5,10-Methenyltetrahydrofolate. 5,10-Methylenetetrahydrofolate + NADP+ <=> 5,10-Methenyltetrahydrofolate + NADPH (R01220, EC 1.5.1.5). Catalysed by methylenetetrahydrofolate dehydrogenase (NADP+) / methenyltetrahydrofolate cyclohydrolase: folD (Q3V95_08785).
3) 5,10-Methenyltetrahydrofolate <=> 10-Formyltetrahydrofolate. 5,10-Methenyltetrahydrofolate + H2O <=> 10-Formyltetrahydrofolate + H+ (R01655, EC 3.5.4.9). Catalysed by methylenetetrahydrofolate dehydrogenase (NADP+) / methenyltetrahydrofolate cyclohydrolase: folD.
4) 10-Formyltetrahydrofolate => Tetrahydrofolate. Reaction R00943. No gene is listed for this step.

Further reactions:
  Cobalt-precorrin 4 => Cobalt-precorrin 5A. Cobalt-precorrin 4 + S-Adenosyl-L-methionine <=> Cobalt-precorrin 5A + S-Adenosyl-L-homocysteine (R05810, EC 2.1.1.271). Catalysed by precorrin-4/cobalt-precorrin-4 C11-methyltransferase: Q3V95_03875.
  Precorrin 4 => Precorrin 5. S-Adenosyl-L-methionine + Precorrin 4 <=> S-Adenosyl-L-homocysteine + Precorrin 5 (R05181, EC 2.1.1.133). Catalysed by precorrin-4/cobalt-precorrin-4 C11-methyltransferase: Q3V95_03875.
  Hydrogenobyrinate a,c diamide => Cob(II)yrinate a,c diamide. Hydrogenobyrinate a,c diamide + Cobalt ion + ATP + H2O <=> Cob(II)yrinate a,c diamide + Orthophosphate + ADP + H+ (R05227, EC 6.6.1.2). Catalysed by cobaltochelatase CobN: cobN (Q3V95_00075), cobN (Q3V95_13435).
  Demethylmenaquinol => Menaquinol. Demethylmenaquinol + S-Adenosyl-L-methionine <=> Menaquinol + S-Adenosyl-L-homocysteine (R09736, EC 2.1.1.163). Catalysed by demethylmenaquinone methyltransferase / 2-methoxy-6-polyprenyl-1,4-benzoquinol methylase: ubiE.
  Cob(II)yrinate a,c diamide => Adenosyl cobyrinate a,c diamide. 2 ATP + 2 Cob(II)yrinate a,c diamide + [Reduced NADPH---hemoprotein reductase] <=> 2 Triphosphate + 2 Adenosyl cobyrinate a,c diamide + [Oxidized NADPH---hemoprotein reductase] (R12184, EC 2.5.1.17). Catalysed by cob(I)alamin adenosyltransferase: Q3V95_14065.
  Coproporphyrin III => Fe-coproporphyrin III. Fe-coproporphyrin III + 2 H+ <=> Coproporphyrin III + Fe2+ (R11329, EC 4.99.1.9). Catalysed by protoporphyrin/coproporphyrin ferrochelatase: hemH.
  D-Glucose 1-phosphate => UDP-glucose. UTP + D-Glucose 1-phosphate <=> Diphosphate + UDP-glucose (R00289, EC 2.7.7.9). Catalysed by UTP--glucose-1-phosphate uridylyltransferase: galU (Q3V95_12175).
  UDP-glucose => UDP-glucuronate. UDP-glucose + H2O + 2 NAD+ <=> UDP-glucuronate + 2 NADH + 2 H+ (R00286, EC 1.1.1.22). Catalysed by UDPglucose 6-dehydrogenase: Q3V95_12180.
  Dethiobiotin => Biotin. Dethiobiotin + Sulfur donor + 2 S-Adenosyl-L-methionine + 2 e- + 2 H+ <=> Biotin + 2 L-Methionine + 2 5'-Deoxyadenosine (R01078, EC 2.8.1.6). Catalysed by biotin synthase: bioB (Q3V95_13005).
  Chorismate => 4-Amino-4-deoxychorismate. Chorismate + L-Glutamine <=> 4-Amino-4-deoxychorismate + L-Glutamate (R01716, EC 2.6.1.85). Catalysed by para-aminobenzoate synthetase / 4-amino-4-deoxychorismate lyase: Q3V95_04540.
  4-Amino-4-deoxychorismate => 4-Aminobenzoate. 4-Amino-4-deoxychorismate <=> 4-Aminobenzoate + Pyruvate (R05553, EC 4.1.3.38). Catalysed by para-aminobenzoate synthetase / 4-amino-4-deoxychorismate lyase: Q3V95_04540.
  Phylloquinone => Phylloquinol. Phylloquinone + NADH + H+ <=> Phylloquinol + NAD+ (R03816, EC 1.6.5.2). Catalysed by NAD(P)H dehydrogenase (quinone): wrbA (Q3V95_09865).
  Heme => Heme O. Heme + H2O + trans,trans-Farnesyl diphosphate <=> Heme O + Diphosphate (R07411, EC 2.5.1.141). Catalysed by heme o synthase: cyoE (Q3V95_14300).
  Heme O => Heme A. Heme O + H2O + 2 Acceptor <=> Heme A + 2 Reduced acceptor (R07412, EC 1.17.99.9). Catalysed by heme a synthase: Q3V95_14305.
  GTP => 7,8-Dihydroneopterin 3'-triphosphate. GTP + H2O <=> 7,8-Dihydroneopterin 3'-triphosphate + Formate (R00424, EC 3.5.4.16). Catalysed by GTP cyclohydrolase IA: folE (Q3V95_06730); GTP cyclohydrolase IB: folE2 (Q3V95_06520).
  7,8-Dihydroneopterin 3'-triphosphate => 6-Pyruvoyltetrahydropterin. 7,8-Dihydroneopterin 3'-triphosphate <=> 6-Pyruvoyltetrahydropterin + Triphosphate (R04286, EC 4.2.3.12). Catalysed by 6-pyruvoyltetrahydropterin/6-carboxytetrahydropterin synthase: queD (Q3V95_12730).
  4-Methyl-5-(2-phosphooxyethyl)thiazole + 4-Amino-5-hydroxymethyl-2-methylpyrimidine diphosphate => Thiamin monophosphate. 4-Amino-5-hydroxymethyl-2-methylpyrimidine diphosphate + 4-Methyl-5-(2-phosphooxyethyl)thiazole <=> Diphosphate + Thiamin monophosphate (R03223, EC 2.5.1.3). Catalysed by thiamine-phosphate pyrophosphorylase: thiE.
  Menaquinone => Menaquinol. Menaquinone + H+ + NADH <=> Menaquinol + NAD+ (R02964, EC 1.6.5.2). Catalysed by NAD(P)H dehydrogenase (quinone): wrbA.
  NAD+ => NADP+. ATP + NAD+ <=> ADP + NADP+ (R00104, EC 2.7.1.23). Catalysed by NAD+ kinase: Q3V95_05175.
  Dihydrofolate <=> Folate. Dihydrofolate + NAD+ <=> Folate + NADH + H+ (R02235, EC 1.5.1.3). Catalysed by dihydrofolate reductase: Q3V95_04210.
  Folate => Tetrahydrofolate. Tetrahydrofolate + 2 NAD+ <=> Folate + 2 NADH + 2 H+ (R00937, EC 1.5.1.3). Catalysed by dihydrofolate reductase: Q3V95_04210.
  Tetrahydrofolate <=> THF-L-glutamate. ATP + Tetrahydrofolate + L-Glutamate <=> ADP + Orthophosphate + THF-L-glutamate (R00942, EC 6.3.2.17). Catalysed by dihydrofolate synthase / folylpolyglutamate synthase: folC.
  Folate => Tetrahydrofolate. Tetrahydrofolate + 2 NADP+ <=> Folate + 2 NADPH + 2 H+ (R00940, EC 1.5.1.3). Catalysed by dihydrofolate reductase: Q3V95_04210.
  Dihydrofolate <=> Folate. Dihydrofolate + NADP+ <=> Folate + NADPH + H+ (R02236, EC 1.5.1.3). Catalysed by dihydrofolate reductase: Q3V95_04210.
  Thiamine => 5-(2-Hydroxyethyl)-4-methylthiazole + 4-Amino-5-hydroxymethyl-2-methylpyrimidine. Thiamine + H2O <=> 4-Amino-5-hydroxymethyl-2-methylpyrimidine + 5-(2-Hydroxyethyl)-4-methylthiazole + H+ (R02133, EC 3.5.99.2). Catalysed by thiaminase (transcriptional activator TenA): tenA (Q3V95_13190).
  4-Amino-5-hydroxymethyl-2-methylpyrimidine => 4-Amino-2-methyl-5-(phosphooxymethyl)pyrimidine. ATP + 4-Amino-5-hydroxymethyl-2-methylpyrimidine <=> ADP + 4-Amino-2-methyl-5-(phosphooxymethyl)pyrimidine (R03471, EC 2.7.1.49). Catalysed by hydroxymethylpyrimidine/phosphomethylpyrimidine kinase: Q3V95_03520, thiD.
  5-(2-Hydroxyethyl)-4-methylthiazole => 4-Methyl-5-(2-phosphooxyethyl)thiazole. ATP + 5-(2-Hydroxyethyl)-4-methylthiazole <=> ADP + 4-Methyl-5-(2-phosphooxyethyl)thiazole (R04448, EC 2.7.1.50). Catalysed by hydroxyethylthiazole kinase: thiM (Q3V95_13130).
  Enzyme N6-(dihydrolipoyl)lysine <=> Enzyme N6-(lipoyl)lysine. Enzyme N6-(dihydrolipoyl)lysine + NAD+ <=> Enzyme N6-(lipoyl)lysine + NADH + H+ (R07618, EC 1.8.1.4). Catalysed by dihydrolipoyl dehydrogenase: lpdA (Q3V95_06045), lpdA (Q3V95_08760), Q3V95_11890.
  L-Methionine => S-Adenosyl-L-methionine. Orthophosphate + Diphosphate + S-Adenosyl-L-methionine <=> ATP + L-Methionine + H2O (R00177, EC 2.5.1.6). Catalysed by S-adenosylmethionine synthetase: metK (Q3V95_13985).
  Nicotinate => Nicotinate D-ribonucleotide. Nicotinate D-ribonucleotide + Diphosphate + ADP + Orthophosphate <=> Nicotinate + 5-Phospho-alpha-D-ribose 1-diphosphate + ATP + H2O + H+ (R01724, EC 6.3.4.21). Catalysed by nicotinate phosphoribosyltransferase: pncB (Q3V95_11480).
  Cob(I)alamin => Cobamide coenzyme. ATP + Cob(I)alamin <=> Triphosphate + Cobamide coenzyme (R01492, EC 2.5.1.17). Catalysed by cob(I)alamin adenosyltransferase: Q3V95_14065.
  3-(4-Hydroxyphenyl)pyruvate => Homogentisate. 3-(4-Hydroxyphenyl)pyruvate + Oxygen <=> Homogentisate + CO2 (R02521, EC 1.13.11.27). Catalysed by 4-hydroxyphenylpyruvate dioxygenase: hppD (Q3V95_04680).
  L-Cysteine => [Enzyme]-S-sulfanylcysteine. [Enzyme]-cysteine + L-Cysteine <=> [Enzyme]-S-sulfanylcysteine + L-Alanine (R07460, EC 2.8.1.7). Catalysed by cysteine desulfurase: Q3V95_09125.
  7,8-Dihydrobiopterin => Tetrahydrobiopterin. Tetrahydrobiopterin + NADP+ <=> 7,8-Dihydrobiopterin + NADPH + H+ (R11765, EC 1.5.1.3). Catalysed by dihydrofolate reductase: Q3V95_04210.
  THF-polyglutamate <=> THF-polyglutamate. ATP + THF-polyglutamate(n) + L-Glutamate <=> ADP + Orthophosphate + THF-polyglutamate(n+1) (R04241, EC 6.3.2.17). Catalysed by dihydrofolate synthase / folylpolyglutamate synthase: folC.

Other genes on the map:
  Q3V95_00525: SCP2 sterol-binding domain-containing protein [K24843]

Modules complete in this genome:
  Adenine ribonucleotide biosynthesis, IMP => ADP,ATP (M00049)
  Pyrimidine ribonucleotide biosynthesis, UMP => UDP/UTP,CDP/CTP (M00052)
  NAD biosynthesis, aspartate => quinolinate => NAD (M00115)
  Ubiquinone biosynthesis, prokaryotes, chorismate (+ polyprenyl-PP) => ubiquinol (M00117)
  Glutathione biosynthesis, glutamate => glutathione (M00118)
  Pantothenate biosynthesis, valine/L-aspartate => pantothenate (M00119)
  Coenzyme A biosynthesis, pantothenate => CoA (M00120)
  Heme biosynthesis, plants and bacteria, glutamate => heme (M00121)
  Siroheme biosynthesis, glutamyl-tRNA => siroheme (M00846)
  Lipoic acid biosynthesis, plants and bacteria, octanoyl-ACP => dihydrolipoyl-E2/H (M00881)
  Molybdenum cofactor biosynthesis, GTP => molybdenum cofactor (M00880)
  Ubiquinone biosynthesis, O2-independent, prokaryotes, chorismate (+ polyprenyl-PP) => ubiquinol (M00989)
